P1_F1 (Mvgnu/glyclact): Fatty Acid Degradation
Organism: an organism or community that the file does not name
3 reactions and 1 gene.
The model file names no subsystems; reactions are grouped by the subsystem or pathway that their identifiers have in BiGG, VMH, KEGG or MetaCyc, so a group may be only a fragment of its pathway.

reaction | equation | compartment | EC | gene rule | PMID
Acyl-CoA dehydrogenase (hexanoyl-CoA) | H+ + Trans-Hex-2-enoyl-CoA + NADH <-> Hexanoyl-CoA (n-C6:0CoA) + NAD+ | cytosol | 1.3.1.44 | AFOLCCFP_02588 | -
Acyl-CoA dehydrogenase (octanoyl-CoA) | NAD+ + Octanoyl-CoA (n-C8:0CoA) <-> H+ + NADH + Trans-Oct-2-enoyl-CoA | cytosol | 1.3.99.3 | AFOLCCFP_02588 | -
Acyl-CoA dehydrogenase (tetradecanoyl-CoA) | NAD+ + Tetradecanoyl-CoA (n-C14:0CoA) <-> H+ + NADH + Trans-Tetradec-2-enoyl-CoA | cytosol | 1.3.99.3 | AFOLCCFP_02588 | -